One subsystem of iZ_1308 (pascalaldo/bigg_models_data), a genome-scale metabolic model of an organism or community that the file does not name: 52 reactions and 14 genes.

1. acyl-CoA dehydrogenase (butanoyl-CoA), EC 1.3.3.6, 1.3.8.1, 1.3.8.7
   Butanoyl-CoA + FAD <=> FADH2 + Crotonoyl-CoA  (cytosol)
   Genes: Z0278

2. 3-hydroxyacyl-CoA dehydratase (3-hydroxybutanoyl-CoA), EC 4.2.1.150, 4.2.1.17, 4.2.1.55
   (S)-3-Hydroxybutanoyl-CoA <=> Crotonoyl-CoA + H2O  (cytosol)
   Genes: Z5367 or Z3604

3. acyl-CoA dehydrogenase (hexanoyl-CoA), EC 1.3.99.3
   Hexanoyl-CoA (n-C6:0CoA) + FAD <=> trans-Hex-2-enoyl-CoA + FADH2  (cytosol)
   Genes: Z0278

4. 3-hydroxyacyl-CoA dehydratase (3-hydroxyhexanoyl-CoA), EC 4.2.1.17, 4.2.1.74
   (S)-3-Hydroxyhexanoyl-CoA <=> trans-Hex-2-enoyl-CoA + H2O  (cytosol)
   Genes: Z5367 or Z3604

5. acyl-CoA dehydrogenase (octanoyl-CoA), EC 1.3.3.6, 1.3.8.7, 1.3.8.8
   Octanoyl-CoA (n-C8:0CoA) + FAD <=> FADH2 + trans-Oct-2-enoyl-CoA  (cytosol)
   Genes: Z0278

6. 3-hydroxyacyl-CoA dehydratase (3-hydroxyoctanoyl-CoA), EC 4.2.1.17, 4.2.1.74
   (S)-3-Hydroxyoctanoyl-CoA <=> H2O + trans-Oct-2-enoyl-CoA  (cytosol)
   Genes: Z5367 or Z3604

7. acyl-CoA dehydrogenase (decanoyl-CoA), EC 1.3.99.3
   FAD + Decanoyl-CoA (n-C10:0CoA) <=> trans-Dec-2-enoyl-CoA + FADH2  (cytosol)
   Genes: Z0278

8. 3-hydroxyacyl-CoA dehydratase (3-hydroxydecanoyl-CoA), EC 4.2.1.17, 4.2.1.74
   (S)-3-Hydroxydecanoyl-CoA <=> H2O + trans-Dec-2-enoyl-CoA  (cytosol)
   Genes: Z5367 or Z3604

9. acyl-CoA dehydrogenase (dodecanoyl-CoA), EC 1.3.3.6, 1.3.8.7, 1.3.8.8
   Dodecanoyl-CoA (n-C12:0CoA) + FAD <=> trans-Dodec-2-enoyl-CoA + FADH2  (cytosol)
   Genes: Z0278

10. 3-hydroxyacyl-CoA dehydratase (3-hydroxydodecanoyl-CoA), EC 4.2.1.17, 4.2.1.74
   (S)-3-Hydroxydodecanoyl-CoA <=> trans-Dodec-2-enoyl-CoA + H2O  (cytosol)
   Genes: Z5367 or Z3604

11. acyl-CoA dehydrogenase (tetradecanoyl-CoA), EC 1.3.3.6, 1.3.8.7, 1.3.8.8
   Tetradecanoyl-CoA (n-C14:0CoA) + FAD <=> trans-Tetradec-2-enoyl-CoA + FADH2  (cytosol)
   Genes: Z0278

12. 3-cis-2-trans-enoyl-CoA isomerase, EC 5.3.3.8
   Tetradecenoyl-CoA (n-C14:1CoA) <=> trans-Tetradec-2-enoyl-CoA  (cytosol)
   Genes: Z5367

13. 3-hydroxyacyl-CoA dehydratase (3-hydroxytetradecanoyl-CoA), EC 4.2.1.17, 4.2.1.74
   (S)-3-Hydroxytetradecanoyl-CoA <=> H2O + trans-Tetradec-2-enoyl-CoA  (cytosol)
   Genes: Z5367 or Z3604

14. acyl-CoA dehydrogenase (octadecanoyl-CoA)
   FAD + Stearoyl-CoA (n-C18:0CoA) <=> trans-Octadec-2-enoyl-CoA + FADH2  (cytosol)
   Genes: Z0278

15. 3-cis-2-trans-enoyl-CoA isomerase, EC 5.3.3.8
   Octadecenoyl-CoA (n-C18:1CoA) <=> trans-Octadec-2-enoyl-CoA  (cytosol)
   Genes: Z5367

16. 3-hydroxyacyl-CoA dehydratase (3-hydroxyoctadecanoyl-CoA), EC 4.2.1.134, 4.2.1.17
   (S)-3-Hydroxyoctadecanoyl-CoA <=> trans-Octadec-2-enoyl-CoA + H2O  (cytosol)
   Genes: Z5367 or Z3604

17. 3-cis-2-trans-enoyl-CoA isomerase, EC 5.3.3.8
   Hexadecenoyl-CoA (n-C16:1CoA) <=> trans-Hexadec-2-enoyl-CoA  (cytosol)
   Genes: Z5367

18. acyl-CoA dehydrogenase (hexadecanoyl-CoA), EC 1.3.3.6, 1.3.8.7, 1.3.8.8
   Palmitoyl-CoA (n-C16:0CoA) + FAD <=> trans-Hexadec-2-enoyl-CoA + FADH2  (cytosol)
   Genes: Z0278

19. 3-hydroxyacyl-CoA dehydratase (3-hydroxyhexadecanoyl-CoA), EC 4.2.1.17, 4.2.1.74
   (S)-3-Hydroxyhexadecanoyl-CoA <=> H2O + trans-Hexadec-2-enoyl-CoA  (cytosol)
   Genes: Z5367 or Z3604

20. Octadecenoyl coa cis trans isomerization
   Octadecenoyl-CoA (n-C18:1CoA) => trans-Octadec-2-enoyl-CoA  (cytosol)
   Genes: Z5367

21. hexadecenoyl coa cis trans isomerization
   Hexadecenoyl-CoA (n-C16:1CoA) => trans-Hexadec-2-enoyl-CoA  (cytosol)
   Genes: Z5367

22. tetradecenoyl coa cis trans isomerization
   Tetradecenoyl-CoA (n-C14:1CoA) => trans-Tetradec-2-enoyl-CoA  (cytosol)
   Genes: Z5367

23. acetyl-CoA C-acetyltransferase, EC 2.3.1.9
   2 Acetyl-CoA <=> CoA + Acetoacetyl-CoA  (cytosol)
   Genes: Z3605 or Z5366

24. 3-hydroxyacyl-CoA dehydrogenase (acetoacetyl-CoA), EC 1.1.1.35
   Acetoacetyl-CoA + H+ + NADH <=> (S)-3-Hydroxybutanoyl-CoA + NAD+  (cytosol)
   Genes: Z5367 or Z3604

25. 3 hydroxyacyl CoA dehydrogenase acetoacetyl CoA, EC 1.1.1.35
   (S)-3-Hydroxybutanoyl-CoA + NAD+ => Acetoacetyl-CoA + H+ + NADH  (cytosol)
   Genes: Z5367 or Z3604

26. acetyl-CoA C-acyltransferase (butanoyl-CoA) (r), EC 2.3.1.16, 2.3.1.9
   Butanoyl-CoA + Acetyl-CoA <=> 3-Oxohexanoyl-CoA + CoA  (cytosol)
   Genes: Z3605 or Z5366

27. 3-hydroxyacyl-CoA dehydrogenase (3-oxohexanoyl-CoA), EC 1.1.1.211, 1.1.1.35
   3-Oxohexanoyl-CoA + H+ + NADH <=> (S)-3-Hydroxyhexanoyl-CoA + NAD+  (cytosol)
   Genes: Z5367 or Z3604

28. 3 hydroxyacyl CoA dehydrogenase 3 oxohexanoyl CoA, EC 1.1.1.211, 1.1.1.35
   (S)-3-Hydroxyhexanoyl-CoA + NAD+ => NADH + 3-Oxohexanoyl-CoA + H+  (cytosol)
   Genes: Z5367 or Z3604

29. acetyl-CoA C-acyltransferase (hexanoyl-CoA) (r), EC 2.3.1.9
   Hexanoyl-CoA (n-C6:0CoA) + Acetyl-CoA <=> 3-Oxooctanoyl-CoA + CoA  (cytosol)
   Genes: Z3605 or Z5366

30. 3-hydroxyacyl-CoA dehydrogenase (3-oxooctanoyl-CoA), EC 1.1.1.211, 1.1.1.35
   3-Oxooctanoyl-CoA + H+ + NADH <=> (S)-3-Hydroxyoctanoyl-CoA + NAD+  (cytosol)
   Genes: Z5367 or Z3604

31. 3 hydroxyacyl CoA dehydrogenase 3 oxooctanoyl CoA, EC 1.1.1.211, 1.1.1.35
   (S)-3-Hydroxyoctanoyl-CoA + NAD+ => 3-Oxooctanoyl-CoA + H+ + NADH  (cytosol)
   Genes: Z3604 or Z5367

32. acetyl-CoA C-acyltransferase (octanoyl-CoA) (r), EC 2.3.1.16, 2.3.1.9
   Octanoyl-CoA (n-C8:0CoA) + Acetyl-CoA <=> CoA + 3-Oxodecanoyl-CoA  (cytosol)
   Genes: Z3605 or Z5366

33. 3-hydroxyacyl-CoA dehydrogenase (3-oxodecanoyl-CoA), EC 1.1.1.211, 1.1.1.35
   H+ + 3-Oxodecanoyl-CoA + NADH <=> (S)-3-Hydroxydecanoyl-CoA + NAD+  (cytosol)
   Genes: Z5367 or Z3604

34. 3 hydroxyacyl CoA dehydrogenase 3 oxodecanoyl CoA, EC 1.1.1.211, 1.1.1.35
   (S)-3-Hydroxydecanoyl-CoA + NAD+ => H+ + 3-Oxodecanoyl-CoA + NADH  (cytosol)
   Genes: Z5367 or Z3604

35. acetyl-CoA C-acyltransferase (decanoyl-CoA) (r), EC 2.3.1.9
   Acetyl-CoA + Decanoyl-CoA (n-C10:0CoA) <=> 3-Oxododecanoyl-CoA + CoA  (cytosol)
   Genes: Z3605 or Z5366

36. 3-hydroxyacyl-CoA dehydrogenase (3-oxododecanoyl-CoA), EC 1.1.1.211, 1.1.1.35
   3-Oxododecanoyl-CoA + H+ + NADH <=> (S)-3-Hydroxydodecanoyl-CoA + NAD+  (cytosol)
   Genes: Z5367 or Z3604

37. 3 hydroxyacyl CoA dehydrogenase 3 oxododecanoyl CoA, EC 1.1.1.211, 1.1.1.35
   (S)-3-Hydroxydodecanoyl-CoA + NAD+ => 3-Oxododecanoyl-CoA + H+ + NADH  (cytosol)
   Genes: Z5367 or Z3604

38. acetyl-CoA C-acyltransferase (dodecanoyl-CoA) (r), EC 2.3.1.16, 2.3.1.9
   Dodecanoyl-CoA (n-C12:0CoA) + Acetyl-CoA <=> 3-Oxotetradecanoyl-CoA + CoA  (cytosol)
   Genes: Z3605 or Z5366

39. 3-hydroxyacyl-CoA dehydrogenase (3-oxotetradecanoyl-CoA), EC 1.1.1.211, 1.1.1.35
   H+ + 3-Oxotetradecanoyl-CoA + NADH <=> (S)-3-Hydroxytetradecanoyl-CoA + NAD+  (cytosol)
   Genes: Z5367 or Z3604

40. 3 hydroxyacyl CoA dehydrogenase 3 oxotetradecanoyl CoA, EC 1.1.1.211, 1.1.1.35
   (S)-3-Hydroxytetradecanoyl-CoA + NAD+ => 3-Oxotetradecanoyl-CoA + H+ + NADH  (cytosol)
   Genes: Z5367 or Z3604

41. acetyl-CoA C-acyltransferase (tetradecanoyl-CoA) (r), EC 2.3.1.155, 2.3.1.16, 2.3.1.9
   Tetradecanoyl-CoA (n-C14:0CoA) + Acetyl-CoA <=> CoA + 3-Oxohexadecanoyl-CoA  (cytosol)
   Genes: Z3605 or Z5366

42. 3-hydroxyacyl-CoA dehydrogenase (3-oxohexadecanoyl-CoA), EC 1.1.1.211, 1.1.1.35
   3-Oxohexadecanoyl-CoA + H+ + NADH <=> (S)-3-Hydroxyhexadecanoyl-CoA + NAD+  (cytosol)
   Genes: Z5367 or Z3604

43. 3 hydroxyacyl CoA dehydrogenase 3 oxohexadecanoyl CoA, EC 1.1.1.211, 1.1.1.35
   (S)-3-Hydroxyhexadecanoyl-CoA + NAD+ => 3-Oxohexadecanoyl-CoA + H+ + NADH  (cytosol)
   Genes: Z5367 or Z3604

44. acetyl-CoA acyltransferase (hexadecanoyl-CoA), (r)
   CoA + 3-Oxooctadecanoyl-CoA <=> Palmitoyl-CoA (n-C16:0CoA) + Acetyl-CoA  (cytosol)
   Genes: Z3605 or Z5366

45. acetyl-CoA carboxylase, EC 6.4.1.2
   Bicarbonate + Acetyl-CoA + ATP => Malonyl-CoA + H+ + Phosphate + ADP  (cytosol)
   Genes: Z0197 and Z3578 and Z4615 and Z4616

46. Malonyl-CoA-ACP transacylase, EC 2.3.1.-, 2.3.1.0, 2.3.1.39
   acyl carrier protein + Malonyl-CoA <=> Malonyl-[acyl-carrier protein] + CoA  (cytosol)
   Genes: Z1733 and Z1731

47. beta-ketoacyl-ACP synthase, EC 2.3.1.-, 2.3.1.179, 2.3.1.180
   Malonyl-[acyl-carrier protein] + Acetyl-ACP + H+ => Acetoacetyl-ACP + acyl carrier protein + CO2  (cytosol)
   Genes: Z3586 or Z1734

48. Acetyl-CoA ACP transacylase, EC 2.3.1.-, 2.3.1.179, 2.3.1.180
   Acetyl-CoA + acyl carrier protein <=> Acetyl-ACP + CoA  (cytosol)
   Genes: Z1733 and Z1730

49. beta-ketoacyl-ACP synthase (2), EC 2.3.1.180
   Malonyl-[acyl-carrier protein] + Acetyl-CoA + H+ => CO2 + CoA + Acetoacetyl-ACP  (cytosol)
   Genes: Z1730

50. Malonyl-ACP decarboxylase, EC 2.3.1, 4.1.1.87
   Malonyl-[acyl-carrier protein] + H+ => CO2 + Acetyl-ACP  (cytosol)
   Genes: Z3586

51. 3-hydroxyacyl-CoA dehydrogenase (3-oxooctadecanoyl-CoA), peroxisomal, EC 1.1.1.35
   3-Oxooctadecanoyl-CoA + H+ + NADH <=> (S)-3-Hydroxyoctadecanoyl-CoA + NAD+  (cytosol)
   Genes: Z5367 or Z3604

52. 3 hydroxyacyl CoA dehydrogenase 3 oxooctadecanoyl CoA, EC 1.1.1.35
   (S)-3-Hydroxyoctadecanoyl-CoA + NAD+ => 3-Oxooctadecanoyl-CoA + H+ + NADH  (cytosol)
   Genes: Z5367 or Z3604

Subsystem: Membrane Lipid Metabolism